One subsystem of SRR9205693.asm1 (Gibbons-Lab/2021_microbiome_course_data), a genome-scale metabolic model of an organism or community that the file does not name: 3 reactions and 4 genes.
The model file names no subsystems; reactions are grouped by the subsystem or pathway that their identifiers have in BiGG, VMH, KEGG or MetaCyc, so a group may be only a fragment of its pathway.

reaction | equation | compartment | EC | gene rule | PMID
Acid phosphatase (FMN) | FMN C17H19N4O9P + H2O → Phosphate + Riboflavin C17H20N4O6 | cytosol | 3.1.3.102, 3.1.3.2 | k141_47_300 or k141_50_55 | -
GTP cyclohydrolase II | GTP + 3 H2O → 2 5 Diamino 6 hydroxy 4 5 phosphoribosylamino pyrimidine + Formate + 2 H+ + Diphosphate | cytosol | - | k141_39_145 | -
Diaminohydroxyphosphoribosylaminopyrimidine deaminase | 2 5 Diamino 6 hydroxy 4 5 phosphoribosylamino pyrimidine + H2O + H+ → 5-Amino-6-(5'-phosphoribosylamino)uracil + Ammonium | cytosol | - | k141_41_35 | -

Genes: k141_47_300, k141_50_55, k141_41_35, k141_39_145

Subsystem: Riboflavin metabolism